Peptidoglycan biosynthesis - Sinorhizobium fredii USDA 257
KEGG pathway sfd00550
Organism: Sinorhizobium fredii USDA 257 (Prokaryotes > Bacteria > Alphaproteobacteria > Sinorhizobium)
Projected from a reference pathway through KEGG orthologs, so not all of it need apply to this organism.
Class: Metabolism > Glycan biosynthesis and metabolism

Peptidoglycan is a macromolecule made of long aminosugar strands cross-linked by short peptides. It forms the cell wall in bacteria surrounding the cytoplasmic membrane. The glycan strands are typically comprised of repeating N-acetylglucosamine (GlcNAc) and N-acetylmuramic acid (MurNAc) disaccharides. Each MurNAc is linked to a peptide of three to five amino acid residues. Disaccharide subunits are first assembled on the cytoplasmic side of the bacterial membrane on a polyisoprenoid anchor (lipid I and II). Polymerization of disaccharide subunits by transglycosylases and cross-linking of glycan strands by transpeptidases occur on the other side of the membrane. Bacterial cell wall biosynthesis inhibitors form a major class of antibiotics.

Reactions:
* UDP-N-acetyl-alpha-D-glucosamine => UDP-N-acetyl-3-(1-carboxyvinyl)-D-glucosamine. Phosphoenolpyruvate + UDP-N-acetyl-alpha-D-glucosamine <=> UDP-N-acetyl-3-(1-carboxyvinyl)-D-glucosamine + Orthophosphate (R00660, EC 2.5.1.7). Catalysed by UDP-N-acetylglucosamine 1-carboxyvinyltransferase: murA (USDA257_c02080).
* UDP-N-acetyl-3-(1-carboxyvinyl)-D-glucosamine => UDP-N-acetylmuramate. UDP-N-acetylmuramate + NAD+ <=> UDP-N-acetyl-3-(1-carboxyvinyl)-D-glucosamine + NADH + H+ (R03191, EC 1.3.1.98). Catalysed by UDP-N-acetylmuramate dehydrogenase: murB (USDA257_c44980).
* UDP-N-acetylmuramate => UDP-N-acetylmuramoyl-L-alanine. ATP + UDP-N-acetylmuramate + L-Alanine <=> ADP + Orthophosphate + UDP-N-acetylmuramoyl-L-alanine (R03193, EC 6.3.2.8). Catalysed by UDP-N-acetylmuramate--alanine ligase: murC (USDA257_c44990).
* UDP-N-acetylmuramoyl-L-alanine => UDP-N-acetylmuramoyl-L-alanyl-D-glutamate. ATP + UDP-N-acetylmuramoyl-L-alanine + D-Glutamate <=> ADP + Orthophosphate + UDP-N-acetylmuramoyl-L-alanyl-D-glutamate (R02783, EC 6.3.2.9). Catalysed by UDP-N-acetylmuramoylalanine--D-glutamate ligase: murD (USDA257_c45020).
* UDP-N-acetylmuramoyl-L-alanyl-gamma-D-glutamyl-L-lysine + D-Alanyl-D-alanine => UDPMurNAc(oyl-L-Ala-D-gamma-Glu-L-Lys-D-Ala-D-Ala). ATP + UDP-N-acetylmuramoyl-L-alanyl-gamma-D-glutamyl-L-lysine + D-Alanyl-D-alanine <=> ADP + Orthophosphate + UDPMurNAc(oyl-L-Ala-D-gamma-Glu-L-Lys-D-Ala-D-Ala) (R04573, EC 6.3.2.10). Catalysed by UDP-N-acetylmuramoyl-tripeptide--D-alanyl-D-alanine ligase: murF (USDA257_c45040).
* UDPMurNAc(oyl-L-Ala-D-gamma-Glu-L-Lys-D-Ala-D-Ala) + di-trans,poly-cis-Undecaprenyl phosphate => MurAc(oyl-L-Ala-D-gamma-Glu-L-Lys-D-Ala-D-Ala)-diphospho-undecaprenol. UDPMurNAc(oyl-L-Ala-D-gamma-Glu-L-Lys-D-Ala-D-Ala) + di-trans,poly-cis-Undecaprenyl phosphate <=> UMP + MurAc(oyl-L-Ala-D-gamma-Glu-L-Lys-D-Ala-D-Ala)-diphospho-undecaprenol (R05629, EC 2.7.8.13). Catalysed by phospho-N-acetylmuramoyl-pentapeptide-transferase: mraY (USDA257_c45030).
* MurAc(oyl-L-Ala-D-gamma-Glu-L-Lys-D-Ala-D-Ala)-diphospho-undecaprenol => Undecaprenyl-diphospho-N-acetylmuramoyl-(N-acetylglucosamine)-L-alanyl-gamma-D-glutamyl-L-lysyl-D-alanyl-D-alanine. MurAc(oyl-L-Ala-D-gamma-Glu-L-Lys-D-Ala-D-Ala)-diphospho-undecaprenol + UDP-N-acetyl-alpha-D-glucosamine <=> Undecaprenyl-diphospho-N-acetylmuramoyl-(N-acetylglucosamine)-L-alanyl-gamma-D-glutamyl-L-lysyl-D-alanyl-D-alanine + UDP (R05662, EC 2.4.1.227). Catalysed by UDP-N-acetylglucosamine--N-acetylmuramyl-(pentapeptide) pyrophosphoryl-undecaprenol N-acetylglucosamine transferase: murG (USDA257_c45000).
* UDP-N-acetylmuramoyl-L-alanyl-D-glutamate => UDP-N-acetylmuramoyl-L-alanyl-gamma-D-glutamyl-meso-2,6-diaminopimelate. ATP + UDP-N-acetylmuramoyl-L-alanyl-D-glutamate + meso-2,6-Diaminoheptanedioate <=> ADP + Orthophosphate + UDP-N-acetylmuramoyl-L-alanyl-gamma-D-glutamyl-meso-2,6-diaminopimelate (R02788, EC 6.3.2.13). Catalysed by UDP-N-acetylmuramoyl-L-alanyl-D-glutamate--2,6-diaminopimelate ligase: murE (USDA257_c45050).
* UDP-N-acetylmuramoyl-L-alanyl-gamma-D-glutamyl-meso-2,6-diaminopimelate + D-Alanyl-D-alanine => UDP-N-acetylmuramoyl-L-alanyl-D-glutamyl-6-carboxy-L-lysyl-D-alanyl-D-alanine. ATP + UDP-N-acetylmuramoyl-L-alanyl-gamma-D-glutamyl-meso-2,6-diaminopimelate + D-Alanyl-D-alanine <=> ADP + Orthophosphate + UDP-N-acetylmuramoyl-L-alanyl-D-glutamyl-6-carboxy-L-lysyl-D-alanyl-D-alanine (R04617, EC 6.3.2.10). Catalysed by UDP-N-acetylmuramoyl-tripeptide--D-alanyl-D-alanine ligase: murF.
* UDP-N-acetylmuramoyl-L-alanyl-D-glutamyl-6-carboxy-L-lysyl-D-alanyl-D-alanine + di-trans,poly-cis-Undecaprenyl phosphate => Undecaprenyl-diphospho-N-acetylmuramoyl-L-alanyl-D-glutamyl-meso-2,6-diaminopimeloyl-D-alanyl-D-alanine. UDP-N-acetylmuramoyl-L-alanyl-D-glutamyl-6-carboxy-L-lysyl-D-alanyl-D-alanine + di-trans,poly-cis-Undecaprenyl phosphate <=> UMP + Undecaprenyl-diphospho-N-acetylmuramoyl-L-alanyl-D-glutamyl-meso-2,6-diaminopimeloyl-D-alanyl-D-alanine (R05630, EC 2.7.8.13). Catalysed by phospho-N-acetylmuramoyl-pentapeptide-transferase: mraY.
* Undecaprenyl-diphospho-N-acetylmuramoyl-L-alanyl-D-glutamyl-meso-2,6-diaminopimeloyl-D-alanyl-D-alanine => Undecaprenyl-diphospho-N-acetylmuramoyl-(N-acetylglucosamine)-L-alanyl-D-glutamyl-meso-2,6-diaminopimeloyl-D-alanyl-D-alanine. Undecaprenyl-diphospho-N-acetylmuramoyl-L-alanyl-D-glutamyl-meso-2,6-diaminopimeloyl-D-alanyl-D-alanine + UDP-N-acetyl-alpha-D-glucosamine <=> Undecaprenyl-diphospho-N-acetylmuramoyl-(N-acetylglucosamine)-L-alanyl-D-glutamyl-meso-2,6-diaminopimeloyl-D-alanyl-D-alanine + UDP (R05032, EC 2.4.1.227). Catalysed by UDP-N-acetylglucosamine--N-acetylmuramyl-(pentapeptide) pyrophosphoryl-undecaprenol N-acetylglucosamine transferase: murG.
* UDP-N-acetyl-3-(1-carboxyvinyl)-D-glucosamine => UDP-N-acetylmuramate. UDP-N-acetylmuramate + NADP+ <=> UDP-N-acetyl-3-(1-carboxyvinyl)-D-glucosamine + NADPH + H+ (R03192, EC 1.3.1.98). Catalysed by UDP-N-acetylmuramate dehydrogenase: murB.
* D-Alanine <=> D-Alanyl-D-alanine. ATP + 2 D-Alanine <=> ADP + Orthophosphate + D-Alanyl-D-alanine (R01150, EC 6.3.2.4). Catalysed by D-alanine-D-alanine ligase: ddl (USDA257_c44970).
* trans,trans-Farnesyl diphosphate => di-trans,poly-cis-Undecaprenyl diphosphate. trans,trans-Farnesyl diphosphate + 8 Isopentenyl diphosphate <=> di-trans,poly-cis-Undecaprenyl diphosphate + 8 Diphosphate (R06447, EC 2.5.1.31). Catalysed by undecaprenyl diphosphate synthase: uppS (USDA257_c35390).
* di-trans,poly-cis-Undecaprenyl diphosphate => di-trans,poly-cis-Undecaprenyl phosphate. di-trans,poly-cis-Undecaprenyl diphosphate + H2O <=> di-trans,poly-cis-Undecaprenyl phosphate + Orthophosphate (R05627, EC 3.6.1.27). Catalysed by undecaprenyl-diphosphatase: uppP (USDA257_c61740).

Other genes on the map:
* mtgA (USDA257_c57090): monofunctional biosynthetic peptidoglycan transglycosylase MtgA [K03814; EC 2.4.99.28]
* pbpG1 (USDA257_c01960): penicillin-binding protein 2D [K05366; EC 2.4.99.28, 3.4.16.4]
* pbpF (USDA257_c07420): penicillin-binding protein 1F [K05366; EC 2.4.99.28, 3.4.16.4]
* mrcA (USDA257_c33640): penicillin-binding protein 1A [K05366; EC 2.4.99.28, 3.4.16.4]
* pbpG2 (USDA257_c60090): penicillin-binding protein 2D [K05366; EC 2.4.99.28, 3.4.16.4]
* pbpC (USDA257_c09900): penicillin-binding protein 1C [K05367; EC 2.4.99.28]
* ftsW (USDA257_c45010): lipid II flippase FtsW [K03588; EC 2.4.99.28]
* penA (USDA257_c45060): penicillin-binding protein 2 [K03587; EC 3.4.16.4]
* dacC1 (USDA257_c06080): D-alanyl-D-alanine carboxypeptidase DacC [K07258; EC 3.4.16.4]
* dacA (USDA257_c34460): D-alanyl-D-alanine carboxypeptidase DacA [K07258; EC 3.4.16.4]
* dacD (USDA257_c40420): D-alanyl-D-alanine carboxypeptidase DacD [K07258; EC 3.4.16.4]
